One subsystem of Lactobacillus paracasei strain LC-Ikematsu (Tjmoutinho/Lactobacillus), a genome-scale metabolic model of Lacticaseibacillus paracasei: 3 reactions and 4 genes.
The model file names no subsystems; reactions are grouped by the subsystem or pathway that their identifiers have in BiGG, VMH, KEGG or MetaCyc, so a group may be only a fragment of its pathway.

1. N-Acetyl-beta-alanine amidohydrolase, EC 3.5.1.21
   H2O + N-Acetyl-beta-alanine <=> Acetate + beta-Alanine  (cytosol)
   Genes: 1597__SBML_DOT5SBML_DOT__peg_._2029 or 1597__SBML_DOT5SBML_DOT__peg_._2505

2. 3-aminopropanal:NAD+ oxidoreductase, EC 1.2.1.-, 1.2.1.19, 1.2.1.3
   NADH + 2 H+ + beta-Alanine <=> H2O + NAD + 3-Aminopropanal  (cytosol)
   Genes: 1597__SBML_DOT5SBML_DOT__peg_._908

3. beta-alanyl-CoA ammonia-lyase (acryloyl-CoA-forming), EC 4.3.1.6
   beta-Alanyl-CoA <=> NH3 + Acrylyl-CoA  (cytosol)
   Genes: 1597__SBML_DOT5SBML_DOT__peg_._756

Genes: 1597__SBML_DOT5SBML_DOT__peg_._2029, 1597__SBML_DOT5SBML_DOT__peg_._2505, 1597__SBML_DOT5SBML_DOT__peg_._756, 1597__SBML_DOT5SBML_DOT__peg_._908

Subsystem: beta-Alanine metabolism